One subsystem of Gut microbiome atlas model msp_0169, a genome-scale metabolic model of Roseburia sp. CAG:197 (metagenomic species pangenome msp_0169): 10 reactions.
The model file names no subsystems; reactions are grouped by the subsystem or pathway that their identifiers have in BiGG, VMH, KEGG or MetaCyc, so a group may be only a fragment of its pathway.

- 2-Oxoglutarate + L-Tyrosine ⇌ L-Glutamate + p-hydroxyphenylpyruvate in the cytosol. L-Tyrosine:2-oxoglutarate aminotransferase (EC 2.6.1.1, 2.6.1.1, 2.6.1.9, 2.6.1.5, 2.6.1.57, 2.6.1.9), no gene assigned.
- S-Adenosyl-L-methionine + 2-Octaprenyl-6-hydroxyphenol → S-Adenosyl-homocysteine + H+ + 2-Octaprenyl-6-methoxyphenol in the cytosol. 2-octaprenyl-6-hydroxyphenol methylase (EC 2.1.1.64), no gene assigned.
- S-Adenosyl-L-methionine + 2-Octaprenyl-3-methyl-5-hydroxy-6-methoxy-1,4-benzoquinone ⇌ S-Adenosyl-homocysteine + Ubiquinone-8 in the cytosol. 3-demethylubiquinone-9 3-o-methyltransferase (EC 2.1.1.64), no gene assigned.
- S-Adenosyl-L-methionine + 3-Polyprenylcatechol ⇌ S-Adenosyl-homocysteine + 2-Polyprenyl-6-methoxyphenol in the cytosol. S-adenosyl-L-methionine:3-polyprenylcatechol 1-O-methyltransferase (EC 2.1.1.-), no gene assigned.
- S-Adenosyl-L-methionine + 2-Octaprenyl-6-methoxy-1,4-benzoquinone → S-Adenosyl-homocysteine + H+ + 2-Octaprenyl-3-methyl-6-methoxy-1,4-benzoquinone in the cytosol. rxn03397 (EC 2.1.1.-), no gene assigned.
- S-Adenosyl-L-methionine + Demethylphylloquinone → S-Adenosyl-homocysteine + H+ + Vitamin K1 in the cytosol. rxn04674 (EC 2.1.1.-), no gene assigned.
- S-Adenosyl-L-methionine + gamma-Tocopherol → S-Adenosyl-homocysteine + H+ + Vitamin E in the cytosol. S-adenosyl-L-methionine:gamma-tocopherol 5-O-methyltransferase (EC 2.1.1.95), no gene assigned.
- S-Adenosyl-L-methionine + H+ + 2dmmq7 → S-Adenosyl-homocysteine + mql7 in the cytosol. s-adenosylmethione:2-demethylmenaquinol methyltransferase (EC 2.1.1.-), no gene assigned.
- S-Adenosyl-L-methionine + delta-Tocopherol → S-Adenosyl-homocysteine + H+ + beta-Tocopherol in the cytosol. rxn07335 (EC 2.1.1.95), no gene assigned.
- 2-Oxoglutarate + H+ + Isochorismate → CO2 + 2-Succinyl-5-enolpyruvyl-6-hydroxy-3-cyclohexene-1-carboxylate in the cytosol. 2-succinyl-5-enolpyruvyl-6-hydroxy-3-cyclohexene-1-carboxylate (EC 2.2.1.9), no gene assigned.

Subsystem: Ubiquinone and other terpenoid-quinone biosynthesis